AGORA2 Acinetobacter baumannii UMB001: Propanoate metabolism
Organism: Acinetobacter baumannii UMB001
8 reactions and 10 genes.

1. Acetoacetyl Coenzyme A:Acetate Coa-Transferase, EC 6.2.1.16
   Acetoacetate + ATP + CoA => Acetoacetyl-CoA + AMP + Diphosphate  (cytosol)
   Genes: (UMB001_RS0102050 or UMB001_RS0107025) or ((UMB001_RS0105345 or UMB001_RS0107025 or UMB001_RS0102050) and unknown gene)

2. Acetate Coenzyme A Ligase (ADP-Forming), EC 6.2.1.13
   ATP + CoA + Propionate => ADP + phosphate + Propanoyl-CoA  (cytosol)
   Genes: UMB001_RS0108705 and unknown gene

3. 2-Methylcitrate Synthase, EC 2.3.3.5
   H2O + Oxaloacetate + Propanoyl-CoA => 2-methylcitrate(3-) + CoA + H+  (cytosol)
   Genes: UMB001_RS0106920

4. 2-methylcitrate dehydratase, EC 4.2.1.79
   2-methylcitrate(3-) => (Z)-but-2-ene-1,2,3-tricarboxylate + H2O  (cytosol)
   Genes: UMB001_RS0106925

5. 2-Methylisocitrate Dehydratase, EC 4.2.1.99
   (Z)-but-2-ene-1,2,3-tricarboxylate + H2O <=> (2S,3R)-3-hydroxybutane-1,2,3-tricarboxylate  (cytosol)
   Genes: UMB001_RS0103560

6. methylisocitrate lyase, EC 4.1.3.30
   (2S,3R)-3-hydroxybutane-1,2,3-tricarboxylate <=> Pyruvate + Succinate  (cytosol)
   Genes: UMB001_RS0106915

7. Phosphate acetyltransferase, EC 2.3.1.8
   phosphate + Propanoyl-CoA => CoA + Propanoyl phosphate  (cytosol)
   Genes: UMB001_RS0105860

8. Propionate kinase, EC 2.7.2.1
   ADP + Propanoyl phosphate <=> ATP + Propionate  (cytosol)
   Genes: UMB001_RS0105855

Genes: UMB001_RS0102050, UMB001_RS0107025, UMB001_RS0105345, UMB001_RS0108705, UMB001_RS0106925, UMB001_RS0106915, UMB001_RS0106920, UMB001_RS0103560, UMB001_RS0105855, UMB001_RS0105860